Path2Models BMID000000140662: Tetracycline biosynthesis
Organism: Clostridium botulinum (strain Langeland / NCTC 10281 / Type F)
1 reaction and 4 genes.
The model assigns no subsystems; reactions are grouped by the KEGG pathway of their KEGG reaction, so a group may be only a fragment of its pathway. Arrows are two-way because the pipeline did not curate directions.

1. Acetyl-CoA:carbon-dioxide ligase (ADP-forming), EC 6.4.1.2
   H(+) + malonyl-CoA(5-) + ADP + phosphate <=> acetyl-CoA(4-) + ATP + bicarbonate  (intracellular)
   Genes: CLI_3819 or CLI_3820 or CLI_3821 or CLI_3823

Genes: CLI_3819, CLI_3820, CLI_3821, CLI_3823